One subsystem of Path2Models BMID000000141706, a genome-scale metabolic model of Midichloria mitochondrii (strain IricVA): 5 reactions and 3 genes.
The model assigns no subsystems; reactions are grouped by the KEGG pathway of their KEGG reaction, so a group may be only a fragment of its pathway. Arrows are two-way because the pipeline did not curate directions.

1. Phenethylamine:oxygen oxidoreductase (deaminating), EC 1.4.3.21, 1.4.3.22, 1.4.3.4, 1.4.3.6
   H2O + dioxygen + phenylethylamine <=> NH4(+) + hydrogen peroxide + phenylacetaldehyde  (intracellular)
   Genes: midi_01220
   KEGG R02613

2. L-phenylalanine:NAD+ oxidoreductase (deaminating), EC 1.4.1.20, 1.4.1.9
   H2O + NAD(+) + L-phenylalanine <=> H(+) + NADH(2-) + NH4(+) + keto-phenylpyruvate  (intracellular)
   Genes: midi_00871
   KEGG R00688

3. L-Phenylalanine:oxygen oxidoreductase (deaminating), EC 1.4.3.2
   H2O + dioxygen + L-phenylalanine <=> NH4(+) + keto-phenylpyruvate + hydrogen peroxide  (intracellular)
   Genes: midi_00871
   KEGG R00689

4. L-Phenylalanine:2-oxoglutarate aminotransferase, EC 2.6.1.1, 2.6.1.24, 2.6.1.42, 2.6.1.5, 2.6.1.57, 2.6.1.58, 2.6.1.60, 2.6.1.7, 2.6.1.9
   2-oxoglutarate + L-phenylalanine <=> keto-phenylpyruvate + L-glutamate  (intracellular)
   Genes: midi_00871 or MetaCyc_GI3H_870_MONOMER
   KEGG R00694

5. L-phenylalanine:pyruvate aminotransferase, EC 2.6.1.58
   pyruvate + L-phenylalanine <=> keto-phenylpyruvate + L-alanine zwitterion  (intracellular)
   Genes: midi_00871
   KEGG R00692

Genes: midi_01220, midi_00871, MetaCyc_GI3H_870_MONOMER

Subsystem: Phenylalanine metabolism